One subsystem of Path2Models BMID000000142389, a genome-scale metabolic model of Arthrospira platensis (strain NIES-39 / IAM M-135): 1 reaction and 1 gene.
The model assigns no subsystems; reactions are grouped by the KEGG pathway of their KEGG reaction, so a group may be only a fragment of its pathway. Arrows are two-way because the pipeline did not curate directions.

reaction | equation | compartment | EC | gene rule | PMID
(1S,2R)-1-C-(indol-3-yl)glycerol 3-phosphate D-glyceraldehyde-3-phosphate-lyase | indole + D-glyceraldehyde 3-phosphate <=> (1S,2R)-1-C-(indol-3-yl)glycerol 3-phosphate(2-) | intracellular | 4.1.2.8, 4.2.1.20 | NIES39_F00460 | -

Subsystem: Benzoxazinoid biosynthesis